Cardiolipin Biosynthesis CL(a-13:0/i-15:0/i-21:0/a-13:0) (SMP0046492, PW047398)

Organism: Homo sapiens
Category: Disease

Summary
Cardiolipin (CL) is an important component of the inner mitochondrial membrane where it constitutes about 20% of the total lipid composition. It is essential for the optimal function of numerous enzymes that are involved in mitochondrial energy metabolism. (Wikipedia) Cardiolipin biosynthesis occurs mainly in the mitochondria, but there also exists an alternative synthesis route for CDP-diacylglycerol that takes place in the endoplasmic reticulum. This second route may supplement this pathway. All membrane-localized enzymes are coloured dark green in the image. First, dihydroxyacetone phosphate (or glycerone phosphate) from glycolysis is used by the cytosolic enzyme glycerol-3-phosphate dehydrogenase [NAD(+)] to synthesize sn-glycerol 3-phosphate. Second, the mitochondrial outer membrane enzyme glycerol-3-phosphate acyltransferase esterifies an acyl-group to the sn-1 position of sn-glycerol 3-phosphate to form 1-acyl-sn-glycerol 3-phosphate (lysophosphatidic acid or LPA). Third, the enzyme 1-acyl-sn-glycerol-3-phosphate acyltransferase converts LPA into phosphatidic acid (PA or 1,2-diacyl-sn-glycerol 3-phosphate) by esterifying an acyl-group to the sn-2 position of the glycerol backbone. PA is then transferred to the inner mitochondrial membrane to continue cardiolipin synthesis. Fourth, magnesium-dependent phosphatidate cytidylyltransferase catalyzes the conversion of PA into CDP-diacylglycerol. Fifth, CDP-diacylglycerol--glycerol-3-phosphate 3-phosphatidyltransferase synthesizes phosphatidylglycerophosphate (PGP). Sixth, phosphatidylglycerophosphatase and protein-tyrosine phosphatase dephosphorylates PGP to form phosphatidylglycerol (PG). Last, cardiolipin synthase catalyzes the synthesis of cardiolipin by transferring a phosphatidyl group from a second CDP-diacylglycerol to PG. It requires a divalent metal cation cofactor. Newly synthesized cardiolipins undergo remodeling, a process carried out by the enzyme tafazzin. A mutated tafazzin gene disrupts this post-synthetic remodeling and causes Barth syndrome (BTHS), an X-linked human disease (PMID: 16973164). BTHS patients seem to lack acyl specificity and consequently, many potential cardiolipin species can exist (PMID: 16226238).

Reactions and transport
1. NADH + Dihydroxyacetone phosphate + Hydrogen Ion => NAD + Glycerol 3-phosphate; catalyst: Glycerol-3-phosphate dehydrogenase [NAD(+)], cytoplasmic (GPD1)
2. Anteisotridecanoyl-CoA + Glycerol 3-phosphate => Coenzyme A + LPA(a-13:0/0:0); catalyst: Glycerol-3-phosphate acyltransferase 1, mitochondrial (GPAM)
3. Isopentadecanoyl-CoA + LPA(a-13:0/0:0) => Coenzyme A + PA(a-13:0/i-15:0); catalyst: 1-acyl-sn-glycerol-3-phosphate acyltransferase epsilon (AGPAT5)
4. Cytidine triphosphate + PA(a-13:0/i-15:0) => CDP-DG(a-13:0/i-15:0) + Pyrophosphate; catalyst: Phosphatidate cytidylyltransferase 2 (CDS2); EC 2.7.7.41
5. CDP-DG(a-13:0/i-15:0) + Glycerol 3-phosphate => Cytidine monophosphate + PGP(a-13:0/i-15:0); catalyst: CDP-diacylglycerol--glycerol-3-phosphate 3-phosphatidyltransferase, mitochondrial (PGS1); EC 2.7.8.5
6. Water + PGP(a-13:0/i-15:0) => PG(a-13:0/i-15:0) + Phosphate; catalyst: Phosphatidylglycerophosphatase and protein-tyrosine phosphatase 1 (PTPMT1)
7. CDP-DG(i-21:0/a-13:0) + PG(a-13:0/i-15:0) => Cytidine monophosphate + CL(a-13:0/i-15:0/i-21:0/a-13:0); catalyst: Cardiolipin synthase (CRLS1)

Linked pathways
Glycolysis via Dihydroxyacetone phosphate

Proteins
Phosphatidate cytidylyltransferase 2 (CDS2, O95674); Cardiolipin synthase (CRLS1, Q9UJA2); CDP-diacylglycerol--glycerol-3-phosphate 3-phosphatidyltransferase, mitochondrial (PGS1, Q32NB8); Glycerol-3-phosphate acyltransferase 1, mitochondrial (GPAM, Q9HCL2); Glycerol-3-phosphate dehydrogenase [NAD(+)], cytoplasmic (GPD1, P21695); Phosphatidylglycerophosphatase and protein-tyrosine phosphatase 1 (PTPMT1, Q8WUK0); 1-acyl-sn-glycerol-3-phosphate acyltransferase epsilon (AGPAT5, Q9NUQ2)

Metabolites
Anteisotridecanoyl-CoA; CDP-DG(a-13:0/i-15:0); CDP-DG(i-21:0/a-13:0); CL(a-13:0/i-15:0/i-21:0/a-13:0); Coenzyme A; Cytidine monophosphate; Cytidine triphosphate; Dihydroxyacetone phosphate; Glycerol 3-phosphate; Hydrogen Ion; Isopentadecanoyl-CoA; LPA(a-13:0/0:0); NAD; NADH; PA(a-13:0/i-15:0); PG(a-13:0/i-15:0); PGP(a-13:0/i-15:0); Phosphate; Pyrophosphate; Water

References
PMID 16678169, PMID 21173190, PMID 22409430, PMID 18238778, PMID 16460752, PMID 24549054, PMID 7772607, PMID 14702039, PMID 17974005